Organism: Granulibacter bethesdensis
Category: Metabolite Pathway / Metabolic
Propagated by homology from SMP0653278

Description:
The metabolism of 1-Acyl-sn-glycero-3-phosphoethanolamine compounds represents a tightly coordinated sequence of biosynthetic and degradative processes that connect lipid metabolism with central carbon pathways such as glycolysis. The pathway typically begins with the formation of glycerol 3-phosphate, generated through the NADPH-dependent reduction of dihydroxyacetone phosphate (DHAP) by glycerol-3-phosphate dehydrogenase, linking the lipid pathway to glycolytic intermediates. This glycerol 3-phosphate then serves as a foundational scaffold for phospholipid biosynthesis. In the first acylation step, glycerol-3-phosphate acyltransferase transfers an acyl group from a corresponding acyl-CoA (such as lauroyl-, myristoyl-, or palmitoyl-CoA) to the sn-1 position, producing a lysophosphatidic acid (LysoPA) species. A second acyl chain, typically unsaturated, is added at the sn-2 position by 1-acylglycerol-3-phosphate O-acyltransferase, forming a fully acylated phosphatidic acid (PA). This PA is then activated by CDP-diglyceride synthetase using cytidine triphosphate (CTP) to yield CDP-diacylglycerol (CDP-DG), a key intermediate in the biosynthesis of phospholipids. Through the action of phosphatidylserine synthase, L-serine is incorporated to form phosphatidylserine (PS), which is subsequently decarboxylated by phosphatidylserine decarboxylase to produce phosphatidylethanolamine (PE). This PE can then undergo N-acylation of its ethanolamine headgroup, catalyzed by phospholipase A1, which transfers an additional acyl group (often saturated) from an acyl-CoA to form 1-Acyl-sn-glycero-3-phosphoethanolamine (N-acyl-PE). At this point, the N-acyl-PE molecule may function as a membrane-associated signaling or structural lipid. However, it can also be routed back into central metabolism. Glycerophosphoryl diester phosphodiesterase hydrolyzes the compound to yield 1-acyl-sn-glycerol 3-phosphate, ethanolamine, and a proton. The liberated ethanolamine is further catabolized by ethanolamine ammonia-lyase, which converts it into acetaldehyde and ammonia. Acetaldehyde is then oxidized by acetaldehyde dehydrogenase in the presence of NAD⁺ and Coenzyme A to form acetyl-CoA, a core metabolic intermediate that feeds directly into the TCA cycle or glycolysis via the acetyl-CoA.

Pathway: 1-Acyl-sn-glycero-3-phosphoethanolamine (N-C14:0) metabolism (SMP0684692)